Pathway: Phenazine biosynthesis - Streptomyces sp. CMC78
KEGG pathway stcm00405
Organism: Streptomyces sp. CMC78 (Prokaryotes > Bacteria > Actinomycetota > Streptomyces)
The steps and any description are KEGG's general ones. This genome's genes are matched to them by orthology.
Only part of this genome's gene assignments is listed here.
Class: Metabolism > Biosynthesis of other secondary metabolites

Pyocyanine biosynthesis, chorismate => pyocyanine (module M00835, partly present)
Step 1: Chorismate => 2-Amino-2-deoxyisochorismate. 2-Amino-2-deoxyisochorismate + L-Glutamate <=> Chorismate + L-Glutamine (R08956, EC 2.6.1.86). Catalysed by 2-amino-4-deoxychorismate synthase: phzE (SCMC78_55860).
Step 2: 2-Amino-2-deoxyisochorismate => (5S,6S)-6-Amino-5-hydroxycyclohexa-1,3-diene-1-carboxylate. 2-Amino-2-deoxyisochorismate + H2O <=> (5S,6S)-6-Amino-5-hydroxycyclohexa-1,3-diene-1-carboxylate + Pyruvate (R11463, EC 3.3.2.15). Catalysed by trans-2,3-dihydro-3-hydroxyanthranilic acid synthase: phzD (SCMC78_55870).
Step 3: (5S,6S)-6-Amino-5-hydroxycyclohexa-1,3-diene-1-carboxylate <=> (1R,6S)-6-Amino-5-oxocyclohex-2-ene-1-carboxylate (R09707, EC 5.3.3.17). Catalysed by trans-2,3-dihydro-3-hydroxyanthranilate isomerase: phzF (SCMC78_55850).
Step 4: (1R,6S)-6-Amino-5-oxocyclohex-2-ene-1-carboxylate => (1R,5aS,6R)-4a-Hydroxy-1,4,4a,5,5a,6,9,10a-octahydrophenazine-1,6-dicarboxylate. 2 (1R,6S)-6-Amino-5-oxocyclohex-2-ene-1-carboxylate <=> (1R,5aS,6R)-4a-Hydroxy-1,4,4a,5,5a,6,9,10a-octahydrophenazine-1,6-dicarboxylate + H2O (R11568). Catalysed by phenazine biosynthesis protein: phzB (SCMC78_55890).
Step 5: (1R,5aS,6R)-4a-Hydroxy-1,4,4a,5,5a,6,9,10a-octahydrophenazine-1,6-dicarboxylate => (1R,6R)-1,4,5,5a,6,9-Hexahydrophenazine-1,6-dicarboxylate. (1R,5aS,6R)-4a-Hydroxy-1,4,4a,5,5a,6,9,10a-octahydrophenazine-1,6-dicarboxylate <=> (1R,6R)-1,4,5,5a,6,9-Hexahydrophenazine-1,6-dicarboxylate + H2O (R11569). Catalysed by phenazine biosynthesis protein: phzB.
Step 6: (1R,6R)-1,4,5,5a,6,9-Hexahydrophenazine-1,6-dicarboxylate => (1R,10aS)-1,4,10,10a-Tetrahydrophenazine-1-carboxylate. (1R,6R)-1,4,5,5a,6,9-Hexahydrophenazine-1,6-dicarboxylate + Oxygen <=> (1R,10aS)-1,4,10,10a-Tetrahydrophenazine-1-carboxylate + Hydrogen peroxide + CO2 (R11570). Non-enzymatic.
Step 7: (1R,10aS)-1,4,10,10a-Tetrahydrophenazine-1-carboxylate => (10aS)-10,10a-Dihydrophenazine-1-carboxylate. (1R,10aS)-1,4,10,10a-Tetrahydrophenazine-1-carboxylate + Oxygen <=> (10aS)-10,10a-Dihydrophenazine-1-carboxylate + Hydrogen peroxide (R11491, EC 1.10.3.16). Catalysed by dihydrophenazinedicarboxylate synthase: phzG (SCMC78_55840).
Step 8: (10aS)-10,10a-Dihydrophenazine-1-carboxylate <=> 5,10-Dihydrophenazine-1-carboxylate (R11576). Non-enzymatic.
Step 9: 5,10-Dihydrophenazine-1-carboxylate => Phenazine-1-carboxylate. 5,10-Dihydrophenazine-1-carboxylate + Oxygen <=> Phenazine-1-carboxylate + Hydrogen peroxide (R11577). Non-enzymatic.
Step 10: Phenazine-1-carboxylate => 5-Methylphenazine-1-carboxylate. Reaction R11533.
Step 11: 5-Methylphenazine-1-carboxylate => Pyocyanine. Reaction R11346.

Further reactions
- Chorismate => Anthranilate. Chorismate + L-Glutamine <=> Anthranilate + Pyruvate + L-Glutamate (R00986, EC 4.1.3.27). Catalysed by anthranilate synthase component I: SCMC78_57250.
- (1R,6R)-1,4,5,5a,6,9-Hexahydrophenazine-1,6-dicarboxylate => (1R,10aS)-1,4,10,10a-Tetrahydrophenazine-1,6-dicarboxylate. (1R,6R)-1,4,5,5a,6,9-Hexahydrophenazine-1,6-dicarboxylate + Oxygen <=> (1R,10aS)-1,4,10,10a-Tetrahydrophenazine-1,6-dicarboxylate + Hydrogen peroxide (R11489, EC 1.10.3.16). Catalysed by dihydrophenazinedicarboxylate synthase: phzG.
- (1R,10aS)-1,4,10,10a-Tetrahydrophenazine-1,6-dicarboxylate => (5aS)-5,5a-Dihydrophenazine-1,6-dicarboxylate. (1R,10aS)-1,4,10,10a-Tetrahydrophenazine-1,6-dicarboxylate + Oxygen <=> (5aS)-5,5a-Dihydrophenazine-1,6-dicarboxylate + Hydrogen peroxide (R11490, EC 1.10.3.16). Catalysed by dihydrophenazinedicarboxylate synthase: phzG.
- (1R)-1,4,5,10-Tetrahydrophenazine-1-carboxylate => 5,10-Dihydrophenazine-1-carboxylate. (1R)-1,4,5,10-Tetrahydrophenazine-1-carboxylate + Oxygen <=> 5,10-Dihydrophenazine-1-carboxylate + Hydrogen peroxide (R11492, EC 1.10.3.16). Catalysed by dihydrophenazinedicarboxylate synthase: phzG.
